Reactions with no subsystem in Roseiflexus castenholzii (strain DSM 13941 / HLO8) (part 3 of 5)
Subsystem of Path2Models BMID000000141370, a genome-scale metabolic model of Roseiflexus castenholzii (strain DSM 13941 / HLO8). It holds 679 reactions and 587 genes.

reaction | equation | compartment | EC | gene rule | PMID
MNXR64012_i | H(+) + a cis-delta19-3-oxo-C38:1-[acp] + NADPH <=> a cis-delta19-3-hydroxyC38:1-[acp] + NADP(+) | intracellular | 1.1.1.100 | MetaCyc_GH89_3295_MONOMER | -
NADPH:quinone oxidoreductase | H(+) + a quinone + NADPH <=> a quinol + NADP(+) | intracellular | 1.6.5.10, 1.6.5.2 | MetaCyc_GH89_1147_MONOMER or MetaCyc_GH89_2967_MONOMER | -
NADPH2:quinone oxidoreductase | a quinone + NADPH <=> NADP(+) + semiquinone | intracellular | 1.6.5.5 | MetaCyc_GH89_1147_MONOMER or MetaCyc_GH89_2967_MONOMER | -
RXN-14014 | (S)-2,3,4,5-tetrahydrodipicolinate(2-) + NADP(+) + H2O <=> (4S)-4-hydroxy-2,3,4,5-tetrahydro-(2S)-dipicolinate + NADPH + H(+) | intracellular | - | MetaCyc_GH89_2924_MONOMER | -
squalene synthase | H(+) + 2 Farnesyl diphosphate + NADPH <=> 2 diphosphate(3-) + squalene + NADP(+) | intracellular | 2.5.1.21 | MetaCyc_GH89_1774_MONOMER | -
2-dehydro-D-gluconate:NADP+ 2-oxidoreductase | H(+) + NADPH + 2,5-didehydro-D-gluconate <=> NADP(+) + 2-dehydro-D-gluconate | intracellular | 1.1.1.274 | MetaCyc_GH89_1061_MONOMER | -
MNXR62516_i | H(+) + H(+) + apo-4'-lycopenoate + NADPH <=> apo-4'-lycopenal + H2O + NADP(+) | intracellular | 1.2.1.- | MetaCyc_GH89_42_MONOMER or MetaCyc_GH89_618_MONOMER or MetaCyc_GH89_1233_MONOMER or MetaCyc_GH89_2431_MONOMER or MetaCyc_GH89_2966_MONOMER or MetaCyc_GH89_3547_MONOMER | -
RXN-14023 | glycolaldehyde + H(+) + NADPH <=> ethylene glycol + NADP(+) | intracellular | - | MetaCyc_GH89_42_MONOMER or MetaCyc_GH89_618_MONOMER or MetaCyc_GH89_1233_MONOMER or MetaCyc_GH89_2431_MONOMER or MetaCyc_GH89_2966_MONOMER or MetaCyc_GH89_3547_MONOMER | -
n-alkanal:NADP+ 2-oxidoreductase | H(+) + a 2-alkenal + NADPH <=> an n-alkanal + NADP(+) | intracellular | 1.3.1.74 | MetaCyc_GH89_1300_MONOMER or MetaCyc_GH89_1772_MONOMER or MetaCyc_GH89_2173_MONOMER or MetaCyc_GH89_3278_MONOMER or MetaCyc_GH89_3580_MONOMER or MetaCyc_GH89_3780_MONOMER or MetaCyc_GH89_4449_MONOMER | -
Ferredoxin:NADP+ oxidoreductase | H(+) + 2 reduced ferredoxin + NADP(+) <=> 2 oxidized ferredoxin + NADPH | intracellular | 1.18.1.2 | MetaCyc_GH89_4310_MONOMER | -
MNXR61480_i | CO(2) + 2 reduced ferredoxin + succinyl-CoA <=> CoA + 2 oxidized ferredoxin + 2-oxoglutarate | intracellular | 1.2.7.3 | MetaCyc_GH89_2334_MONOMER | -
2-oxoglutarate:oxygen oxidoreductase (decarboxylating, ethylene-forming) | 2 H(+) + 2-oxoglutarate + dioxygen <=> 3 CO(2) + H2O + ethene | intracellular | 1.13.12.19 | - | -
MNXR9564_i | H(+) + N(omega)-hydroxyarginine + CO(2) + succinate(2-) <=> 2-oxoglutarate + dioxygen + L-argininium(1+) | intracellular | 1.14.11.34 | - | -
L-glutamate:ferredoxin oxidoreductase (deaminating) | 3 H(+) + NH4(+) + 2 reduced ferredoxin + 2-oxoglutarate <=> 2 oxidized ferredoxin + H2O + L-glutamate | intracellular | 1.4.7.1 | MetaCyc_GH89_1925_MONOMER | -
hydrogen:ferredoxin oxidoreductase | 2 H(+) + reduced ferredoxin <=> oxidized ferredoxin + H2 | intracellular | 1.12.7.2, 1.12.99.- | MetaCyc_GH89_1380_MONOMER or MetaCyc_GH89_1382_MONOMER | -
R09094 | H(+) + formate <=> CO(2) + H2 | intracellular | - | - | -
MNXR62057_i | H(+) + oxalyl-CoA(5-) <=> CO(2) + formyl-CoA | intracellular | 4.1.1.8 | - | -
MNXR63855_i | formate + oxalyl-CoA(5-) <=> oxalate(2-) + formyl-CoA | intracellular | 2.8.3.16 | MetaCyc_GH89_565_MONOMER or MetaCyc_GH89_3538_MONOMER | -
MNXR22393_i | 3 H(+) + L-threonate + oxalate(2-) <=> hydrogen peroxide + dehydroascorbate (bicyclic form) | intracellular | - | - | -
MNXR22392_i | H(+) + H2O + L-dehydroascorbate <=> dehydroascorbate (bicyclic form) | intracellular | - | - | -
MNXR22397_i | 3 H(+) + cyclic-2,3-O-oxalyl-L-threonate <=> dehydroascorbate (bicyclic form) | intracellular | - | - | -
MNXR22391_i | H(+) + 2,3-diketogulonate <=> dehydroascorbate (bicyclic form) | intracellular | - | - | -
MNXR22886_i | H(+) + 3-methyl-2-oxobutanoate <=> CO(2) + isobutyraldehyde | intracellular | 4.1.1.72 | MetaCyc_GH89_1577_MONOMER | -
MNXR64061_i | H(+) + 2-carboxyl-cerotoyl-CoA <=> hexacosanoyl-CoA + CO(2) | intracellular | 6.4.1.3 | MetaCyc_GH89_985_MONOMER | -
MNXR20389_i | glycine + a [glycine-cleavage complex H protein] N6-lipoyl-L-lysine <=> a [glycine-cleavage complex H protein] N6-aminomethyldihydrolipoyl-L-lysine + CO(2) | intracellular | 1.4.4.2 | MetaCyc_GH89_2306_MONOMER or MetaCyc_GH89_2308_MONOMER | -
MNXR20390_i | a [glycine-cleavage complex H protein] N6-aminomethyldihydrolipoyl-L-lysine + (6S)-5,6,7,8-tetrahydrofolate <=> a [glycine-cleavage complex H protein] N6-dihydrolipoyl-L-lysine + NH4(+) + (6R)-5,10-methylenetetrahydrofolate | intracellular | 2.1.2.10 | MetaCyc_GH89_2310_MONOMER | -
MNXR23378_i | H(+) + NADH(2-) + a [glycine-cleavage complex H protein] N6-lipoyl-L-lysine <=> a [glycine-cleavage complex H protein] N6-dihydrolipoyl-L-lysine + NAD(+) | intracellular | 1.8.1.4 | MetaCyc_GH89_2128_MONOMER | -
MNXR23953_i | H(+) + NADH(2-) + a trans tetradec-2-enoyl-[acp] <=> a myristoyl-[acp] + NAD(+) | intracellular | 1.3.1.9 | - | -
MNXR63797_i | H(+) + a myristoyl-[acp] + malonyl-CoA <=> CoA + CO(2) + a 3-oxo-palmitoyl-[acp] | intracellular | 2.3.1.41 | MetaCyc_GH89_385_MONOMER or MetaCyc_GH89_1511_MONOMER or MetaCyc_GH89_2912_MONOMER or MetaCyc_GH89_4332_MONOMER or MetaCyc_GH89_1825_MONOMER | -
MNXR23882_i | H(+) + NADPH + a 3-oxo-palmitoyl-[acp] <=> an (R)-3-hydroxypalmitoyl-[acp] + NADP(+) | intracellular | 1.1.1.100 | MetaCyc_GH89_3295_MONOMER | -
MNXR20008_i | H2O + a trans hexadecenoyl-[acp] <=> an (R)-3-hydroxypalmitoyl-[acp] | intracellular | 4.2.1.59 | - | -
MNXR64079_i | H(+) + a cis,cis-delta17,29-3-oxo-C48:2-[acp] + NADPH <=> a cis,cis-delta17,29-3-hydroxyC48:2-[acp] + NADP(+) | intracellular | 1.1.1.100 | MetaCyc_GH89_3295_MONOMER | -
MNXR64035_i | H(+) + a cis-delta9-3-oxo-C28:1-[acp] + NADPH <=> a cis-delta9-3-hydroxyC28:1-[acp] + NADP(+) | intracellular | 1.1.1.100 | MetaCyc_GH89_3295_MONOMER | -
MNXR64021_i | H(+) + a cis-delta11-3-oxo-C30:1-[acp] + NADPH <=> a cis-delta11-3-hydroxyC30:1-[acp] + NADP(+) | intracellular | 1.1.1.100 | MetaCyc_GH89_3295_MONOMER | -
MNXR64043_i | H(+) + a cis-delta21-3-oxo-C40:1-[acp] + NADPH <=> a cis-delta21-3-hydroxyC40:1-[acp] + NADP(+) | intracellular | 1.1.1.100 | MetaCyc_GH89_3295_MONOMER | -
MNXR24381_i | a (1'-hydroxy-3',5'-dioxo-2'-(3''-oxobutanoyl)cyclohexyl)-3,5-dioxohexanethioate-[PKS-acp] + NADPH <=> a (1',5'-dihydroxy-3'-oxo-2'-(3''-oxobutanoyl)cyclohexyl)-3,5-dioxohexanethioate-[PKS-acp] + NADP(+) | intracellular | 1.3.1.- | MetaCyc_GH89_86_MONOMER or MetaCyc_GH89_1727_MONOMER or MetaCyc_GH89_3235_MONOMER or MetaCyc_GH89_3258_MONOMER or MetaCyc_GH89_4479_MONOMER | -
MNXR64031_i | H(+) + a cis,cis-delta13,25-3-oxo-C44:2-[acp] + NADPH <=> a cis,cis-delta13,25-3-hydroxyC44:2-[acp] + NADP(+) | intracellular | 1.1.1.100 | MetaCyc_GH89_3295_MONOMER | -
MNXR63690_i | H(+) + NADPH + acryloyl-CoA(4-) <=> NADP(+) + propanoyl-CoA | intracellular | 1.3.1.84 | - | -
MNXR62028_i | CoA + 2-methylacetoacetyl-CoA(4-) <=> acetyl-CoA(4-) + propanoyl-CoA | intracellular | 2.3.1.9 | MetaCyc_GH89_2505_MONOMER or MetaCyc_GH89_711_MONOMER or MetaCyc_GH89_3248_MONOMER | -
MNXR62625_i | CoA + β-ketovaleryl-CoA <=> acetyl-CoA(4-) + propanoyl-CoA | intracellular | 2.3.1.9 | MetaCyc_GH89_2505_MONOMER or MetaCyc_GH89_711_MONOMER or MetaCyc_GH89_3248_MONOMER | -
MNXR22346_i | H2O + 3-[(3aS,4S,5R,7aS)-5-hydroxy-7a-methyl-1-oxo-octahydro-1H-inden-4-yl]-3-oxopropanoyl-CoA <=> H(+) + 3-[(3aS,4S,5R,7aS)-5-hydroxy-7a-methyl-1-oxo-octahydro-1H-indene-4-carboxylate + acetyl-CoA(4-) | intracellular | 3.1.2.- | - | -
MNXR63950_i | CoA + 3-oxo-5,6-dehydrosuberyl-CoA <=> acetyl-CoA(4-) + 2,3-dehydroadipyl-CoA | intracellular | 2.3.1.16, 2.3.1.n11 | - | -
MNXR63951_i | H2O + 2,3-dehydroadipyl-CoA <=> 3-hydroxyadipyl-CoA | intracellular | 4.2.1.17 | MetaCyc_GH89_924_MONOMER or MetaCyc_GH89_987_MONOMER or MetaCyc_GH89_3205_MONOMER | -
MNXR63213_i | CoA + 3-oxoadipyl-CoA(5-) <=> acetyl-CoA(4-) + succinyl-CoA | intracellular | 2.3.1.174 | - | -
MNXR64188_i | H(+) + CoA + succinate(2-) + GTP <=> GDP(2-) + phosphate + succinyl-CoA | intracellular | 6.2.1.4 | MetaCyc_GH89_3785_MONOMER | -
MNXR62033_i | (R)-methylmalonyl-CoA <=> succinyl-CoA | intracellular | 5.4.99.2 | MetaCyc_GH89_3920_MONOMER or MetaCyc_GH89_3921_MONOMER or MetaCyc_GH89_4383_MONOMER | -
MNXR64187_i | ADP + phosphate + succinyl-CoA <=> CoA + succinate(2-) + ATP | intracellular | 6.2.1.5 | MetaCyc_GH89_3785_MONOMER or MetaCyc_GH89_3245_MONOMER | -
MNXR55552_i | H(+) + guanosine 3',5'-bis(diphosphate) + AMP <=> ATP + GDP(2-) | intracellular | 2.7.6.5 | MetaCyc_GH89_1230_MONOMER | -
Itaconate:CoA ligase (GDP-forming) | H(+) + CoA + itaconate(2-) + GTP <=> itaconyl-CoA(5-) + GDP(2-) + phosphate | intracellular | 6.2.1.4 | MetaCyc_GH89_3785_MONOMER | -
MNXR63988_i | H2O + dGDP + an oxidized NrdH glutaredoxin-like protein <=> GDP(2-) + a reduced NrdH glutaredoxin-like protein | intracellular | 1.17.4.- | - | -
MNXR63987_i | H2O + dADP + an oxidized NrdH glutaredoxin-like protein <=> ADP + a reduced NrdH glutaredoxin-like protein | intracellular | 1.17.4.- | - | -
MNXR63986_i | UDP + a reduced NrdH glutaredoxin-like protein <=> H2O + dUDP + an oxidized NrdH glutaredoxin-like protein | intracellular | 1.17.4.- | - | -
MNXR62119_i | CDP + an oxidized NrdH glutaredoxin-like protein <=> H2O + dCDP + a reduced NrdH glutaredoxin-like protein | intracellular | 1.17.4.- | - | -
MNXR61995_i | CoA + 3-oxo-fatty acyl-CoA(4-) <=> acetyl-CoA(4-) + a 2,3,4-saturated fatty acyl CoA | intracellular | 2.3.1.16 | MetaCyc_GH89_1908_MONOMER | -
MNXR63113_i | CoA + 3-oxodecanoyl-CoA <=> acetyl-CoA(4-) + octanoyl-CoA(4-) | intracellular | 2.3.1.16 | - | -
MNXR21332_i | CoA + 4-hydroxybenzoyl-acetyl-CoA <=> acetyl-CoA(4-) + 4-hydroxybenzoyl-CoA(4-) | intracellular | 2.3.1.16 | MetaCyc_GH89_1908_MONOMER | -
MNXR63000_i | H(+) + CoA + H2O + N-acetylglutaminylglutamine <=> acetyl-CoA(4-) + 2 L-glutamine zwitterion | intracellular | - | - | -
MNXR62627_i | CoA + 3-oxohexanoyl-CoA <=> acetyl-CoA(4-) + butanoyl-CoA | intracellular | 2.3.1.16 | - | -
MNXR22325_i | CoA + 3,22-dioxochol-4-en-24-oyl-CoA <=> acetyl-CoA(4-) + 3-oxo-23,24-bisnorchol-4-en-22-oyl-CoA | intracellular | 2.3.1.16 | MetaCyc_GH89_1908_MONOMER | -
MNXR61851_i | CoA + acetoacetyl-CoA <=> 2 acetyl-CoA(4-) | intracellular | 2.3.1.9 | MetaCyc_GH89_2505_MONOMER or MetaCyc_GH89_711_MONOMER or MetaCyc_GH89_3248_MONOMER | -
MNXR36807_i | 1-ammonio-1-deoxy-scyllo-inositol + 2-oxoglutaramate <=> L-glutamine zwitterion + 2D-2,3,5/4,6-pentahydroxycyclohexanone | intracellular | 2.6.1.50 | MetaCyc_GH89_209_MONOMER or MetaCyc_GH89_791_MONOMER or MetaCyc_GH89_1377_MONOMER or MetaCyc_GH89_3674_MONOMER or MetaCyc_GH89_3859_MONOMER | -
pyridoxal 5'-phosphate synthase (glutamine hydrolyzing) | H(+) + pyridoxal 5'-phosphate + 3 H2O + L-glutamate + phosphate <=> L-glutamine zwitterion + D-glyceraldehyde 3-phosphate + D-ribose 5-phosphate | intracellular | 4.3.3.6 | MetaCyc_GH89_3770_MONOMER | -
pyridoxal 5'-phosphate synthase (glutamine hydrolyzing) | H(+) + pyridoxal 5'-phosphate + 4 H2O + phosphate <=> NH4(+) + D-glyceraldehyde 3-phosphate + D-ribose 5-phosphate | intracellular | 4.3.3.6 | MetaCyc_GH89_3770_MONOMER | -
MNXR22555_i | H2O + D-glyceraldehyde 3-phosphate + NAD(+) <=> 2 H(+) + NADH(2-) + 3-phospho-D-glycerate | intracellular | 1.2.1.3 | MetaCyc_GH89_278_MONOMER | -
MNXR23952_i | H(+) + NADH(2-) + a trans dodec-2-enoyl-[acp] <=> a dodecanoyl-[acp] + NAD(+) | intracellular | 1.3.1.9 | - | -
MNXR37884_i | CO(2) + a 3-oxo-myristoyl-[acp] + holo-[acyl-carrier protein] <=> a dodecanoyl-[acp] + a malonyl-[acp] | intracellular | 2.3.1.41 | - | -
MNXR64020_i | a cis-delta11-3-oxo-C30:1-[acp] + CO(2) + holo-[acyl-carrier protein] <=> a cis-delta9-C28:1-[acp] + a malonyl-[acp] | intracellular | 2.3.1.41 | MetaCyc_GH89_1825_MONOMER | -
MNXR64045_i | a cis-delta5-C24:1-[acp] + a malonyl-[acp] <=> a cis-delta7-3-oxo-C26:1-[acp] + CO(2) + holo-[acyl-carrier protein] | intracellular | 2.3.1.41 | MetaCyc_GH89_1825_MONOMER | -
MNXR64052_i | H(+) + a cis-delta7-3-oxo-C26:1-[acp] + NADPH <=> a cis-delta7-3-hydroxyC26:1-[acp] + NADP(+) | intracellular | 1.1.1.100 | MetaCyc_GH89_3295_MONOMER | -
MNXR23892_i | H(+) + a 3-oxo-cis-vaccenoyl-[acp] + NADPH <=> a (R)-3-hydroxy-cis-vaccenoyl-[acp] + NADP(+) | intracellular | 1.1.1.100 | MetaCyc_GH89_3295_MONOMER | -
MNXR23893_i | a (R)-3-hydroxy-cis-vaccenoyl-[acp] <=> a cis-vaccen-2-enoyl-[acp] + H2O | intracellular | 4.2.1.59 | - | -
MNXR20965_i | H(+) + a 3-oxo-cis-Δ7-tetradecenoyl-[acp] + NADPH <=> a 3R-hydroxy cis Δ7-tetradecenoyl-[acp] + NADP(+) | intracellular | 1.1.1.100 | MetaCyc_GH89_3295_MONOMER | -
MNXR20966_i | a 3R-hydroxy cis Δ7-tetradecenoyl-[acp] <=> a trans-Δ3-cis-Δ7-tetradecenoyl-[acp] + H2O | intracellular | 4.2.1.59 | - | -
MNXR63651_i | H(+) + NADPH + malonyl-CoA <=> CoA + 3-oxopropanoate + NADP(+) | intracellular | 1.2.1.75 | - | -
MNXR64085_i | H(+) + a cis,cis-delta11,29-3-oxo-C48:2-[acp] + NADPH <=> a cis,cis-delta11,29-3-hydroxy C48:2-[acp] + NADP(+) | intracellular | 1.1.1.100 | MetaCyc_GH89_3295_MONOMER | -
MNXR64074_i | H(+) + a cis,cis-delta21,39-3-oxo-C58:2-[acp] + NADPH <=> a cis,cis-delta21,39-3-hydroxyC58:2-[acp] + NADP(+) | intracellular | 1.1.1.100 | MetaCyc_GH89_3295_MONOMER | -
MNXR64040_i | H(+) + a cis,cis-delta7,19-3-oxo-C38:2-[acp] + NADPH <=> a cis,cis-delta7,19-3-hydroxyC38:2-[acp] + NADP(+) | intracellular | 1.1.1.100 | MetaCyc_GH89_3295_MONOMER | -
MNXR21510_i | H(+) + a 3-oxo-pimelyl-[acp] methyl ester + NADPH <=> a 3R-hydroxypimelyl-[acp] methyl ester + NADP(+) | intracellular | 1.1.1.100 | MetaCyc_GH89_3295_MONOMER | -
MNXR64091_i | H(+) + a cis,cis-delta19,31-3-oxo-C50:2-[acp] + NADPH <=> a cis,cis-delta19,31-3-hydroxyC50:2-[acp] + NADP(+) | intracellular | 1.1.1.100 | MetaCyc_GH89_3295_MONOMER | -
MNXR24442_i | NADPH + a 3-oxo-behenoyl-[acp] <=> NADP(+) + a (R)-3-hydroxybehenoyl-[acp] | intracellular | 1.1.1.100 | MetaCyc_GH89_3295_MONOMER | -
MNXR64024_i | H(+) + a cis,cis-delta5,23-3-oxo-C42:2-[acp] + NADPH <=> a cis,cis-delta5,23-3-hydroxyC42:2-[acp] + NADP(+) | intracellular | 1.1.1.100 | MetaCyc_GH89_3295_MONOMER | -
RXN-14050 | 1-pyrroline-3-hydroxy-5-carboxylate + NADP(+) + 2 H2O <=> NADPH + H(+) + 4-hydroxy-L-glutamate: C5H8NO5 | intracellular | - | MetaCyc_GH89_2330_MONOMER | -
MNXR64017_i | H(+) + a cis,cis-delta15,33-3-oxo-C52:2-[acp] + NADPH <=> a cis,cis-delta15,33-3-hydroxy C52:2-[acp] + NADP(+) | intracellular | 1.1.1.100 | MetaCyc_GH89_3295_MONOMER | -
MNXR23932_i | H(+) + a 3-oxo-stearoyl-[acp] + NADPH <=> a (R)-3-hydroxystearoyl-[acp] + NADP(+) | intracellular | 1.1.1.100 | MetaCyc_GH89_3295_MONOMER | -
MNXR23933_i | a trans-octadec-2-enoyl-[acp] + H2O <=> a (R)-3-hydroxystearoyl-[acp] | intracellular | 4.2.1.59 | - | -
MNXR64080_i | H(+) + a cis-delta5-3-oxo-C24:1-[acp] + NADPH <=> a cis-delta5-3-hydroxyC24:1-[acp] + NADP(+) | intracellular | 1.1.1.100 | MetaCyc_GH89_3295_MONOMER | -
MNXR64056_i | H(+) + a cis,cis-delta7,25-3-oxo-C44:2-[acp] + NADPH <=> a cis,cis-delta7,25-3-hydroxyC44:2-[acp] + NADP(+) | intracellular | 1.1.1.100 | MetaCyc_GH89_3295_MONOMER | -
MNXR62742_i | H(+) + NADPH + a 3-oxo-docosapentaenoyl [acp] <=> NADP(+) + 3R-hydroxy-docosapentaenoyl [acp] | intracellular | 1.1.1.100 | MetaCyc_GH89_3295_MONOMER | -
MNXR20969_i | H(+) + a 3-oxo-cis-Δ9-hexadecenoyl-[acp] + NADPH <=> a 3R-hydroxy cis Δ9-hexadecenoyl-[acp] + NADP(+) | intracellular | 1.1.1.100 | MetaCyc_GH89_3295_MONOMER | -
MNXR20970_i | a 3R-hydroxy cis Δ9-hexadecenoyl-[acp] <=> a trans-Δ3-cis-Δ9-hexadecenoyl-[acp] + H2O | intracellular | 4.2.1.59 | - | -
MNXR23864_i | H(+) + NADPH + a 3-oxo-hexanoyl-[acp] <=> an (R)-3-hydroxyhexanoyl-[acp] + NADP(+) | intracellular | 1.1.1.100 | MetaCyc_GH89_3295_MONOMER | -
MNXR23865_i | H2O + a trans hex-2-enoyl-[acp] <=> an (R)-3-hydroxyhexanoyl-[acp] | intracellular | 4.2.1.59 | - | -
MNXR62733_i | H(+) + NADPH + 3-oxo-eicosatrienoyl-CoA <=> NADP(+) + 3-hydroxy-eicosatrienoyl-CoA | intracellular | 1.1.1.100 | MetaCyc_GH89_3295_MONOMER | -
MNXR23861_i | H(+) + NADPH + an acetoacetyl-[acp] <=> NADP(+) + a (R)-3-hydroxybutanoyl-[acp] | intracellular | 1.1.1.100 | MetaCyc_GH89_3295_MONOMER | -
MNXR20006_i | H2O + a crotonyl-[acp] <=> a (R)-3-hydroxybutanoyl-[acp] | intracellular | 4.2.1.59 | - | -
MNXR64075_i | H(+) + a cis,cis-delta11,23-3-oxo-C42:2-[acp] + NADPH <=> a cis,cis-delta11,23-3-hydroxyC42:2-[acp] + NADP(+) | intracellular | 1.1.1.100 | MetaCyc_GH89_3295_MONOMER | -
MNXR23874_i | H(+) + NADPH + a 3-oxo-dodecanoyl-[acp] <=> a (R)-3-hydroxydodecanoyl-[acp] + NADP(+) | intracellular | 1.1.1.100 | MetaCyc_GH89_3295_MONOMER | -
MNXR23875_i | H2O + a trans dodec-2-enoyl-[acp] <=> a (R)-3-hydroxydodecanoyl-[acp] | intracellular | 4.2.1.59 | - | -
MNXR64058_i | H(+) + a cis,cis-delta5,17-3-oxo-C36:2-[acp] + NADPH <=> a cis,cis-delta5,17-3-hydroxyC36:2[acp] + NADP(+) | intracellular | 1.1.1.100 | MetaCyc_GH89_3295_MONOMER | -
MNXR64025_i | H(+) + a cis,cis-delta17,35-3-oxo-C54:2-[acp] + NADPH <=> a cis,cis-delta17,35-3-hydroxyC54:2-[acp] + NADP(+) | intracellular | 1.1.1.100 | MetaCyc_GH89_3295_MONOMER | -
MNXR23871_i | H(+) + NADPH + a 3-oxo-decanoyl-[acp] <=> NADP(+) + an (R)-3-hydroxydecanoyl-[acp] | intracellular | 1.1.1.100 | MetaCyc_GH89_3295_MONOMER | -
MNXR20342_i | H2O + a trans-Δ2-decenoyl-[acp] <=> an (R)-3-hydroxydecanoyl-[acp] | intracellular | 4.2.1.59 | - | -
MNXR64037_i | H(+) + a cis,cis-delta9,21-3-oxo-C40:2-[acp] + NADPH <=> a cis,cis-delta9,21-3-hydroxyC40:2-[acp] + NADP(+) | intracellular | 1.1.1.100 | MetaCyc_GH89_3295_MONOMER | -
MNXR23868_i | H(+) + NADPH + a 3-oxo-octanoyl-[acp] <=> a (R)-3-hydroxyoctanoyl-[acp] + NADP(+) | intracellular | 1.1.1.100 | MetaCyc_GH89_3295_MONOMER | -
MNXR20007_i | H2O + a trans oct-2-enoyl-[acp] <=> a (R)-3-hydroxyoctanoyl-[acp] | intracellular | 4.2.1.59 | - | -
MNXR64011_i | H(+) + a cis,cis-delta13,31-3-oxo-C50:2-[acp] + NADPH <=> a cis,cis-delta13,31-3-hydroxy C50:2-[acp] + NADP(+) | intracellular | 1.1.1.100 | MetaCyc_GH89_3295_MONOMER | -
MNXR23878_i | H(+) + NADPH + a 3-oxo-myristoyl-[acp] <=> NADP(+) + an (3R)-3-hydroxymyristoyl-[acp] | intracellular | 1.1.1.100 | MetaCyc_GH89_3295_MONOMER | -
MNXR23879_i | H2O + a trans tetradec-2-enoyl-[acp] <=> an (3R)-3-hydroxymyristoyl-[acp] | intracellular | 4.2.1.59 | MetaCyc_GH89_2991_MONOMER | -
MNXR64073_i | H(+) + a cis,cis-delta9,27-3-oxo-C46:2-[acp] + NADPH <=> a cis,cis-delta9,27-3-hydroxyC46:2-[acp] + NADP(+) | intracellular | 1.1.1.100 | MetaCyc_GH89_3295_MONOMER | -
MNXR64065_i | H(+) + a cis,cis-delta15,27-3-oxo-C46:2-[acp] + NADPH <=> a cis,cis-delta15,27-3-hydroxyC46:2-[acp] + NADP(+) | intracellular | 1.1.1.100 | MetaCyc_GH89_3295_MONOMER | -
MNXR64059_i | H(+) + a cis,cis-delta19,37-3-oxo-C56:2-[acp] + NADPH <=> a cis,cis-delta19,37-3-hydroxy-C56:2-[acp] + NADP(+) | intracellular | 1.1.1.100 | MetaCyc_GH89_3295_MONOMER | -
MNXR64051_i | H(+) + a cis-delta15-3-oxo-C34:1-[acp] + NADPH <=> a cis-delta15-3-hydroxyC34:1-[acp] + NADP(+) | intracellular | 1.1.1.100 | MetaCyc_GH89_3295_MONOMER | -
MNXR64039_i | H(+) + a cis-delta13-3-oxo-C32:1-[acp] + NADPH <=> a cis-delta13-3-hydroxyC32:1-[acp] + NADP(+) | intracellular | 1.1.1.100 | MetaCyc_GH89_3295_MONOMER | -
MNXR23888_i | H(+) + a 3-oxo-petroslinoyl-[acp] + NADPH <=> a (R)-3-hydroxypetroselinoyl-[acp] + NADP(+) | intracellular | 1.1.1.100 | MetaCyc_GH89_3295_MONOMER | -
MNXR19616_i | H(+) + NADPH + a 3-oxoacyl-[acp] <=> NADP(+) + a (3R)-3-hydroxyacyl-[acyl-carrier protein] | intracellular | 1.1.1.100 | MetaCyc_GH89_3295_MONOMER | -
MNXR19611_i | H2O + a trans-2-enoyl-[acyl-carrier protein] <=> a (3R)-3-hydroxyacyl-[acyl-carrier protein] | intracellular | 4.2.1.59 | - | -
MNXR21506_i | H(+) + a 3-oxo-glutaryl-[acp] methyl ester + NADPH <=> a 3R-hydroxyglutaryl-[acp] methyl ester + NADP(+) | intracellular | 1.1.1.100 | - | -
MNXR62989_i | H(+) + NADPH + 3-oxo-docosapentaenoyl-CoA <=> NADP(+) + 3-hydroxy-docosapentaenoyl-CoA | intracellular | 1.1.1.100 | MetaCyc_GH89_3295_MONOMER | -
MNXR20331_i | H(+) + a trans-2-enoyl-[acyl-carrier protein] + NADPH <=> NADP(+) + a 2,3,4-saturated fatty acyl-[acp] | intracellular | 1.3.1.10 | - | -
MNXR20330_i | H(+) + NADH(2-) + a trans-2-enoyl-[acyl-carrier protein] <=> a 2,3,4-saturated fatty acyl-[acp] + NAD(+) | intracellular | 1.3.1.9 | - | -
MNXR36837_i | CO(2) + a 3-oxoacyl-[acp] + holo-[acyl-carrier protein] <=> a 2,3,4-saturated fatty acyl-[acp] + a malonyl-[acp] | intracellular | 2.3.1.41 | MetaCyc_GH89_1825_MONOMER | -
MNXR37790_i | a 3-oxo-petroslinoyl-[acp] + CO(2) + holo-[acyl-carrier protein] <=> a Δ4-hexadecenoyl-[acp] + a malonyl-[acp] | intracellular | - | - | -
MNXR37885_i | CO(2) + a 3-oxo-palmitoyl-[acp] + holo-[acyl-carrier protein] <=> a myristoyl-[acp] + a malonyl-[acp] | intracellular | 2.3.1.41 | MetaCyc_GH89_1825_MONOMER | -
MNXR64034_i | a cis-delta11-C30:1-[acp] + a malonyl-[acp] <=> a cis-delta13-3-oxo-C32:1-[acp] + CO(2) + holo-[acyl-carrier protein] | intracellular | 2.3.1.41 | MetaCyc_GH89_1825_MONOMER | -
MNXR64047_i | a cis-delta13-C32:1-[acp] + a malonyl-[acp] <=> a cis-delta15-3-oxo-C34:1-[acp] + CO(2) + holo-[acyl-carrier protein] | intracellular | 2.3.1.41 | MetaCyc_GH89_1825_MONOMER | -
MNXR64038_i | a cis-docos-3-enoyl-[acp] + a malonyl-[acp] <=> a cis-delta5-3-oxo-C24:1-[acp] + CO(2) + holo-[acyl-carrier protein] | intracellular | 2.3.1.41 | MetaCyc_GH89_1825_MONOMER | -
MNXR37881_i | CO(2) + a 3-oxo-octanoyl-[acp] + holo-[acyl-carrier protein] <=> a malonyl-[acp] + a hexanoyl-[acp] | intracellular | 2.3.1.41 | - | -
MNXR24531_i | CoA + CO(2) + a 3-oxo-behenoyl-[acp] <=> icosanoyl-CoA(4-) + a malonyl-[acp] | intracellular | 2.3.1.41 | MetaCyc_GH89_385_MONOMER or MetaCyc_GH89_1511_MONOMER or MetaCyc_GH89_2912_MONOMER or MetaCyc_GH89_4332_MONOMER or MetaCyc_GH89_1825_MONOMER | -
MNXR37882_i | CO(2) + a 3-oxo-decanoyl-[acp] + holo-[acyl-carrier protein] <=> an octanoyl-[acp] + a malonyl-[acp] | intracellular | 2.3.1.41 | - | -
MNXR23950_i | H(+) + NADH(2-) + a trans oct-2-enoyl-[acp] <=> an octanoyl-[acp] + NAD(+) | intracellular | 1.3.1.9 | - | -
MNXR63794_i | H(+) + an octanoyl-[acp] + malonyl-CoA <=> CoA + CO(2) + a 3-oxo-decanoyl-[acp] | intracellular | 2.3.1.41 | MetaCyc_GH89_385_MONOMER or MetaCyc_GH89_1511_MONOMER or MetaCyc_GH89_2912_MONOMER or MetaCyc_GH89_4332_MONOMER or MetaCyc_GH89_1825_MONOMER | -
R03758 | 2 H(+) + L-2-amino-3-oxobutanoate <=> ammonioacetone + CO(2) | intracellular | 1.1.1.103 | - | -
RXN-13824 | precorrin-6B + S-adenosyl-L-methionine <=> precorrin-7: C44H52N4O14 + S-adenosyl-L-homocysteine + CO(2) + 3 H(+) | intracellular | - | MetaCyc_GH89_647_MONOMER | -
MNXR6043_i | S-adenosyl-L-homocysteine + precorrin-2(7-) <=> S-adenosyl-L-methionine + precorrin-1(8-) | intracellular | 2.1.1.107 | MetaCyc_GH89_1196_MONOMER or MetaCyc_GH89_3043_MONOMER | -
MNXR24120_i | 2 H(+) + an epoxyqueuosine34 in tRNA + adenine + L-methionine zwitterion <=> a 7-aminomethyl-7-deazaguanosine34 in tRNA + S-adenosyl-L-methionine | intracellular | 2.4.99.17 | - | -
MNXR63854_i | 7-ammoniomethyl-7-deazaguanine + a guanine34 in tRNA <=> a 7-aminomethyl-7-deazaguanosine34 in tRNA + guanine | intracellular | 2.4.2.29 | MetaCyc_GH89_1678_MONOMER or MetaCyc_GH89_3308_MONOMER | -
MNXR24172_i | H2O + guanosine <=> aldehydo-D-ribose + guanine | intracellular | 3.2.2.1 | - | -
MNXR24255_i | beta-D-ribose <=> aldehydo-D-ribose | intracellular | - | - | -
MNXR5507_i | H2O + cytidine <=> aldehydo-D-ribose + cytosine | intracellular | 3.2.2.- | - | -
MNXR6175_i | H2O + uridine <=> uracil + aldehydo-D-ribose | intracellular | 3.2.2.3 | - | -
MNXR62118_i | H(+) + ADP + D-ribose 5-phosphate <=> aldehydo-D-ribose + ATP | intracellular | 2.7.1.15 | MetaCyc_GH89_3811_MONOMER | -
MNXR20082_i | H2O + adenosine <=> adenine + aldehydo-D-ribose | intracellular | 3.2.2.7 | - | -
MNXR24137_i | uracil + an AP(apurinic or apyrimidinic) site created by glycosylic bond cleavage <=> a DNA with uracil | intracellular | 3.2.2.27 | MetaCyc_GH89_254_MONOMER | -
MNXR62085_i | H(+) + queuine + a guanine34 in tRNA <=> guanine + queuosine at position 34 of a tRNA | intracellular | 2.4.2.29 | MetaCyc_GH89_1678_MONOMER or MetaCyc_GH89_3308_MONOMER | -
MNXR49556_i | an epoxyqueuosine34 in tRNA <=> queuosine at position 34 of a tRNA | intracellular | - | - | -
MNXR4115_i | H(+) + precorrin-3A(7-) + S-adenosyl-L-homocysteine <=> S-adenosyl-L-methionine + precorrin-2(7-) | intracellular | 2.1.1.130 | MetaCyc_GH89_646_MONOMER | -
MNXR37816_i | H(+) + S-adenosyl-L-methionine + cobalt-precorrin-3 <=> S-adenosyl-L-homocysteine + cobalt-precorrin-4 | intracellular | 2.1.1.131 | MetaCyc_GH89_644_MONOMER | -
MNXR37817_i | S-adenosyl-L-homocysteine + cobalt-precorrin-5A <=> S-adenosyl-L-methionine + cobalt-precorrin-4 | intracellular | 2.1.1.133 | MetaCyc_GH89_645_MONOMER | -
MNXR36765_i | 2 H(+) + precorrin-4(8-) + S-adenosyl-L-homocysteine <=> S-adenosyl-L-methionine + precorrin-3B | intracellular | 2.1.1.131 | MetaCyc_GH89_644_MONOMER | -
MNXR19361_i | H(+) + S-adenosyl-L-homocysteine + a protein L-β-isoaspartate α-methyl ester <=> S-adenosyl-L-methionine + a [protein]-L-β-isoaspartate | intracellular | 2.1.1.77 | MetaCyc_GH89_999_MONOMER | -
MNXR19339_i | S-adenosyl-L-homocysteine + a protein c-terminal s-farnesyl-l-cysteine methyl ester <=> S-adenosyl-L-methionine + a protein c-terminal S-farnesyl-L-cysteine | intracellular | 2.1.1.100 | MetaCyc_GH89_3575_MONOMER | -
R02961 | H(+) + DNA-6-Methyl-Amino-Purines + S-adenosyl-L-homocysteine <=> DNA-Adenines + S-adenosyl-L-methionine | intracellular | 2.1.1.72 | MetaCyc_GH89_1084_MONOMER or MetaCyc_GH89_894_MONOMER or MetaCyc_GH89_1090_MONOMER or MetaCyc_GH89_1442_MONOMER or MetaCyc_GH89_2253_MONOMER or MetaCyc_GH89_2261_MONOMER | -
MNXR61903_i | S-adenosyl-L-methionine + peptidyl-glutamate <=> a protein-L-glutamate--O5-methyl-ester + S-adenosyl-L-homocysteine | intracellular | 2.1.1.80 | MetaCyc_GH89_3237_MONOMER or MetaCyc_GH89_4264_MONOMER | -
MNXR62022_i | methanol + peptidyl-glutamate <=> a protein-L-glutamate--O5-methyl-ester + H2O | intracellular | 3.1.1.61 | MetaCyc_GH89_3238_MONOMER or MetaCyc_GH89_4263_MONOMER | -
RXN-13826 | precorrin-7: C44H52N4O14 + S-adenosyl-L-methionine <=> precorrin-8X(7-) + S-adenosyl-L-homocysteine + 2 H(+) | intracellular | - | MetaCyc_GH89_647_MONOMER | -
MNXR24116_i | H(+) + S-adenosyl-L-homocysteine + a [protein]-N5-methyl-L-glutamine <=> S-adenosyl-L-methionine + a [protein]-L-glutamine | intracellular | - | MetaCyc_GH89_1400_MONOMER | -